AGORA2 Blautia torques ERR2221100: Valine, leucine, and isoleucine metabolism
Organism: Blautia torques ERR2221100
20 reactions and 16 genes.

1. (R)-2,3-Dihydroxy-3-methylpentanoate:NADP+ oxidoreductase (23DHMPO), EC 1.1.1.86
   (R)-2,3-Dihydroxy-3-methylpentanoate + NADP+ ⇌ (R)-3-Hydroxy-3-methyl-2-oxopentanoate + H+ + NADPH  (cytosol)
   Genes: ERR2221100.contigs.RAST.CDS.2131
   MetaNetX MNXR83171

2. (S)-2-Aceto-2-hydroxybutanoate isomerase (2AHBUTI), EC 1.1.1.86, 5.4.99.3
   (S)-2-Aceto-2-hydroxybutanoate ⇌ (R)-3-Hydroxy-3-methyl-2-oxopentanoate  (cytosol)
   Genes: ERR2221100.contigs.RAST.CDS.2131
   MetaNetX MNXR76597

3. dihydroxy-acid dehydratase (2,3-dihydroxy-3-methylbutanoate) (DHAD1), EC 4.2.1.9
   (R)-2,3-Dihydroxy-3-methylbutanoate → 3-methyl-2-oxobutanoate + H2O  (cytosol)
   Genes: ERR2221100.contigs.RAST.CDS.2843
   MetaNetX MNXR68691

4. 3-methyl-2-oxobutanoate synthase (3MOBS), EC 2.3.3.13, 4.1.3.12
   3-Carboxy-3-hydroxy-4-methylpentanoate + CoA + H+ ⇌ 3-methyl-2-oxobutanoate + Acetyl-CoA + H2O  (cytosol)
   Genes: ERR2221100.contigs.RAST.CDS.1229 or ERR2221100.contigs.RAST.CDS.503 or ERR2221100.contigs.RAST.CDS.16
   MetaNetX MNXR3135

5. Valine Transaminase (VALTA), EC 2.6.1.42, 2.6.1.6
   2-Oxoglutarate + L-valine ⇌ 3-methyl-2-oxobutanoate + L-glutamate  (cytosol)
   Genes: ERR2221100.contigs.RAST.CDS.1936
   KEGG R01214; MetaNetX MNXR96230

6. Isoleucine Transaminase (ILETA), EC 2.6.1.42
   2-Oxoglutarate + L-isoleucine ⇌ 3-methyl-2-oxopentanoate + L-glutamate  (cytosol)
   Genes: ERR2221100.contigs.RAST.CDS.1936
   Rhea 24804; KEGG R02199; MetaNetX MNXR96228

7. 2-oxoisovalerate dehydrogenase (acylating; 3-methyl-2-oxopentanoate) (OIVD3), EC 1.2.1.25
   3-methyl-2-oxopentanoate + CoA + NAD+ → 2-methylbutanoyl-CoA(4-) + CO2 + NADH  (cytosol)
   MetaNetX MNXR79602

8. Leucine Transaminase (LEUTA), EC 2.6.1.42, 2.6.1.6, 2.6.1.67
   2-Oxoglutarate + L-leucine ⇌ 4-methyl-2-oxopentanoate + L-glutamate  (cytosol)
   Genes: ERR2221100.contigs.RAST.CDS.1936
   Rhea 18324; KEGG R01090; MetaNetX MNXR96229

9. 2-oxoisovalerate dehydrogenase (acylating; 4-methyl-2-oxopentaoate) (OIVD1r), EC 1.2.1.25
   4-methyl-2-oxopentanoate + CoA + NAD+ ⇌ CO2 + Isovaleryl-CoA + NADH  (cytosol)
   MetaNetX MNXR3955

10. Dihydroxy-acid dehydratase (2,3-dihydroxy-3-methylpentanoate) (DHAD2), EC 4.2.1.9
   (R)-2,3-Dihydroxy-3-methylpentanoate → 3-methyl-2-oxopentanoate + H2O  (cytosol)
   Genes: ERR2221100.contigs.RAST.CDS.2843
   MetaNetX MNXR79704

11. 3-isopropylmalate dehydrogenase (EC 1.1.1.85) (IPMDr)
   3-Carboxy-2-hydroxy-4-methylpentanoate + NAD+ ⇌ 3-Carboxy-4-methyl-2-oxopentanoate + H+ + NADH  (cytosol)
   Genes: ERR2221100.contigs.RAST.CDS.2844
   MetaNetX MNXR3132

12. 3-isopropylmalate dehydratase (IPPMIa), EC 4.2.1.33
   3-Carboxy-2-hydroxy-4-methylpentanoate ⇌ 2-Isopropylmaleate + H2O  (cytosol)
   Genes: (ERR2221100.contigs.RAST.CDS.474 or ERR2221100.contigs.RAST.CDS.476) or (ERR2221100.contigs.RAST.CDS.473 or ERR2221100.contigs.RAST.CDS.475) or ((ERR2221100.contigs.RAST.CDS.473 or ERR2221100.contigs.RAST.CDS.475) and (ERR2221100.contigs.RAST.CDS.476 or ERR2221100.contigs.RAST.CDS.474))
   MetaNetX MNXR3134

13. 2-isopropylmalate hydratase (IPPMIb), EC 4.2.1.33
   2-Isopropylmaleate + H2O ⇌ 3-Carboxy-3-hydroxy-4-methylpentanoate  (cytosol)
   Genes: (ERR2221100.contigs.RAST.CDS.474 or ERR2221100.contigs.RAST.CDS.476) or (ERR2221100.contigs.RAST.CDS.475 or ERR2221100.contigs.RAST.CDS.473) or ((ERR2221100.contigs.RAST.CDS.474 or ERR2221100.contigs.RAST.CDS.476) and (ERR2221100.contigs.RAST.CDS.475 or ERR2221100.contigs.RAST.CDS.473))
   MetaNetX MNXR3133

14. ketol-acid reductoisomerase (2,3-dihydroxy-3-methylbutanoate) (KARA1), EC 1.1.1.86
   (R)-2,3-Dihydroxy-3-methylbutanoate + NADP+ ⇌ (S)-2-Acetolactate + H+ + NADPH  (cytosol)
   Genes: ERR2221100.contigs.RAST.CDS.2131
   MetaNetX MNXR69294

15. 2-Acetolactate pyruvate-lyase (carboxylating) (ACLS_b), EC 2.2.1.6
   (S)-2-Acetolactate + Thiamine diphosphate ⇌ Hydroxy ethyl Thiamin diphosphate + Pyruvate  (cytosol)
   Genes: (ERR2221100.contigs.RAST.CDS.936 or ERR2221100.contigs.RAST.CDS.2842) and (ERR2221100.contigs.RAST.CDS.2132 or ERR2221100.contigs.RAST.CDS.935)
   MetaNetX MNXR70454

16. (S)-2-Aceto-2-hydroxybutanoate pyruvate-lyase (carboxylating) (ACHBPL), EC 2.2.1.6
   2-Oxobutanoate + Hydroxy ethyl Thiamin diphosphate ⇌ (S)-2-Aceto-2-hydroxybutanoate + Thiamine diphosphate  (cytosol)
   Genes: (ERR2221100.contigs.RAST.CDS.935 or ERR2221100.contigs.RAST.CDS.2132) and (ERR2221100.contigs.RAST.CDS.2842 or ERR2221100.contigs.RAST.CDS.936)
   MetaNetX MNXR79679

17. pyruvatethiamin diphosphate acetaldehydetransferase (ACLS_a), EC 2.2.1.6
   H+ + Pyruvate + Thiamine diphosphate → CO2 + Hydroxy ethyl Thiamin diphosphate  (cytosol)
   Genes: (ERR2221100.contigs.RAST.CDS.2842 or ERR2221100.contigs.RAST.CDS.936) and (ERR2221100.contigs.RAST.CDS.935 or ERR2221100.contigs.RAST.CDS.2132)
   MetaNetX MNXR73600

18. (S)-2-Acetolactate isomerase (ALACI), EC 5.4.99.3, 1.1.1.86
   (S)-2-Acetolactate ⇌ 2-Oxo-3-hydroxyisovalerate  (cytosol)
   Genes: ERR2221100.contigs.RAST.CDS.2131
   MetaNetX MNXR74397

19. ketol-acid reductoisomerase (2,3-dihydroxy-3-methylbutanoate) (KARA3), EC 1.1.1.86
   (R)-2,3-Dihydroxy-3-methylbutanoate + NADP+ ⇌ 2-Oxo-3-hydroxyisovalerate + H+ + NADPH  (cytosol)
   Genes: ERR2221100.contigs.RAST.CDS.2131
   MetaNetX MNXR74267

20. methylmalonate-semialdehyde dehydrogenase (propanol) (MMSAD2), EC 1.2.1.27
   CoA + NAD+ + Propanal → H+ + NADH + Propanoyl-CoA  (cytosol)
   Genes: ERR2221100.contigs.RAST.CDS.1023
   MetaNetX MNXR3606

Genes: ERR2221100.contigs.RAST.CDS.2131, ERR2221100.contigs.RAST.CDS.1229, ERR2221100.contigs.RAST.CDS.503, ERR2221100.contigs.RAST.CDS.16, ERR2221100.contigs.RAST.CDS.935, ERR2221100.contigs.RAST.CDS.2132, ERR2221100.contigs.RAST.CDS.2842, ERR2221100.contigs.RAST.CDS.936, ERR2221100.contigs.RAST.CDS.2843, ERR2221100.contigs.RAST.CDS.1936, ERR2221100.contigs.RAST.CDS.2844, ERR2221100.contigs.RAST.CDS.474, ERR2221100.contigs.RAST.CDS.476, ERR2221100.contigs.RAST.CDS.473, ERR2221100.contigs.RAST.CDS.475, ERR2221100.contigs.RAST.CDS.1023